modelSCE_Insulin (edkerk/pcSecYeastSpecies): Transport (part 42 of 50)
Organism: Saccharomyces cerevisiae S288C
9744 reactions and 290 genes.
The model file names no subsystems; reactions are grouped by the subsystem or pathway that their identifiers have in BiGG, VMH, KEGG or MetaCyc, so a group may be only a fragment of its pathway.

reaction | equation | compartment | EC | gene rule | PMID
sec_Rer1p_Ret2p_Cop1p_Sec27p_Sec21p_Bet1p_complex_formation | YIL004C_folding [endoplasmic reticulum membrane] + YDL145C_folding [Golgi membrane] + YGL137W_folding [Golgi] + 4 YFR051C_folding [Golgi] + YCL001W_folding [Golgi membrane] + YNL287W_folding [Golgi membrane] -> sec_Rer1p_Ret2p_Cop1p_Sec27p_Sec21p_Bet1p_complex [Golgi membrane] | several | - | - | -
YCR017C_co_translation_TC_sec_SPC_complex: YCR017C Signal peptidase | H2O [cytoplasm] + YCR017C_translocate_3 [cytoplasm] -> YCR017C [endoplasmic reticulum] + YCR017C_sp [endoplasmic reticulum] | several | - | - | -
YCR017C_export_sp_to_c: YCR017C_export sp to cytosol | YCR017C_sp [endoplasmic reticulum] -> YCR017C_sp [cytoplasm] | several | - | - | -
YCR017C_GPIRII_sec_Bst1p_complex: YCR017C_GPI_removes the acyl chain from the inositol_Bst1p | YCR017C_GPI_G1 [endoplasmic reticulum] -> palmitate [endoplasmic reticulum membrane] + YCR017C_GPI_G2 [endoplasmic reticulum] | several | - | - | -
YCR017C_ERADM_sec_Sbh1p_Sss1p_Ssh1p_Cdc48p_Ubx2p_Ufd1p_Npl4p_complex: YCR017C GPI G6 M9 ERADM sec Sbh1p Sss1p Ssh1p Cdc48p Ubx2p Ufd1p Npl4p complex | 8 Ubiquitin_for_Transfer [cytoplasm] + YCR017C_GPI_G6_M9_misf_G5 [endoplasmic reticulum] -> 8 Ubiquitin [cytoplasm] + YCR017C_GPI_G6_M9_misf_G6 [cytoplasm] | several | - | - | -
YCR017C_ERAD7A_sec_Dsk2p_Rad23p_Png1p_Uba1p_complex: YCR017C GPI G6 M9 ERAD sec Dsk2p Rad23p Png1p Uba1p complex | YCR017C_GPI_G6_M9_misf_G6 [cytoplasm] -> 10 N-acetyl-alpha-D-glucosamine 1-phosphate [cytoplasm] + 35 D-mannose [endoplasmic reticulum] + YCR017C_misfolding [cytoplasm] | several | - | - | -
YCR017C_COPII_ERGL_sec_Sec13p_Sec31p_Sec16p_Sed4p_Sec5p_Sec17p_complex: YCR017C_GPI_G6_M8_COPII_GPI_ERGLB_Sec13p_Sec31p_Sec16p_Sed4p_Sec5p_Sec17p COPII formation | YCR017C_GPI_G6_M8_GPI_G1_COP [endoplasmic reticulum] -> YCR017C_GPI_G6_M8_GPI_G2_COP [cytoplasm] | several | - | - | -
YCR017C_COPII_ERGL_sec_Ypt1p_Uso1p_bug1p_Bet3p_Bet5p_Trs20p_Trs23p_Trs31p_Trs33p_complex: YCR017C_GPI_G6_M8_COPII_GPI_ERGLB_Ypt1p_Uso1p_bug1p_Bet3p_Bet5p_Trs20p_Trs23p_Trs31p_Trs33p COPII fusion | H2O [cytoplasm] + GTP [cytoplasm] + YCR017C_GPI_G6_M8_GPI_G2_COP [cytoplasm] -> H+ [cytoplasm] + phosphate [cytoplasm] + GDP [cytoplasm] + YCR017C_GPI_G6_M8 [Golgi] | several | - | - | -
YCR017C_GLER_COPI_formation_sec_Arf1p_Gea1p_Gea2p_Rer1p_Erd2p_Cop1p_Sec26p_Sec27p_Sec21p_Ret2p_Sec28p_Ret3p_complex: YCR017C GPI G6 M8 GNG G4 mature GLER COPI formation Arf1p Gea1p Gea2p Rer1p Erd2p Cop1p Sec26p Sec27p Sec21p Ret2p Sec28p Ret3p | 2 H2O [cytoplasm] + 2 GTP [cytoplasm] + YCR017C_GPI_G6_M8_GNG_G4_mature [Golgi] -> 2 H+ [cytoplasm] + 2 phosphate [cytoplasm] + 2 GDP [cytoplasm] + YCR017C_GPI_G6_M8_GNG_G4_mature_COPI_G1 [cytoplasm] | several | - | - | -
YCR017C_GLER_COPI_uncoating_and_fission_sec_Rer1p_Ret2p_Cop1p_Sec27p_Sec21p_Bet1p_complex: YCR017C GPI G6 M8 GNG G4 mature GLER COPI uncoating and fission Rer1p Ret2p Cop1p Sec27p Sec21p Bet1p | YCR017C_GPI_G6_M8_GNG_G4_mature_COPI_G1 [cytoplasm] -> YCR017C_mature [endoplasmic reticulum] | several | - | - | -
YCR017C_GLER3_Final_demand: YCR017C_GPI_G6_M8_GNG_G4_mature_GLER3_final demand | YCR017C_mature [endoplasmic reticulum] -> YCR017C_folding [endoplasmic reticulum membrane] | several | - | - | -
YCR044C_co_translation_TC_sec_SPC_complex: YCR044C Signal peptidase | H2O [cytoplasm] + YCR044C_translocate_3 [cytoplasm] -> YCR044C [endoplasmic reticulum] + YCR044C_sp [endoplasmic reticulum] | several | - | - | -
YCR044C_export_sp_to_c: YCR044C_export sp to cytosol | YCR044C_sp [endoplasmic reticulum] -> YCR044C_sp [cytoplasm] | several | - | - | -
YCR044C_ERADM_sec_Sbh1p_Sss1p_Ssh1p_Cdc48p_Ubx2p_Ufd1p_Npl4p_complex | 8 Ubiquitin_for_Transfer [cytoplasm] + YCR044C_misf_G5 [endoplasmic reticulum] -> 8 Ubiquitin [cytoplasm] + YCR044C_misf_G6 [cytoplasm] | several | - | - | -
YCR044C_COPII_ERGL_sec_Sec13p_Sec31p_Sec16p_Sed4p_Sec5p_Sec17p_complex: YCR044C_COPII_common_ERGLA_Sec12p_Sar1p_Sec23p_Sec24p_Erv29p COPII formation | YCR044C_COP_coated [endoplasmic reticulum] -> YCR044C_COP_coated [cytoplasm] | several | - | - | -
YCR044C_COPII_ERGL_sec_Ypt1p_Uso1p_bug1p_Bet3p_Bet5p_Trs20p_Trs23p_Trs31p_Trs33p_complex: YCR044C_COPII_common_ERGLA_Ypt1p_Uso1p_bug1p_Bet3p_Bet5p_Trs20p_Trs23p_Trs31p_Trs33p COPII fusion | H2O [cytoplasm] + GTP [cytoplasm] + YCR044C_COP_coated [cytoplasm] -> H+ [cytoplasm] + phosphate [cytoplasm] + GDP [cytoplasm] + YCR044C [Golgi] | several | - | - | -
YCR044C_GLER_COPI_formation_sec_Arf1p_Gea1p_Gea2p_Rer1p_Erd2p_Cop1p_Sec26p_Sec27p_Sec21p_Ret2p_Sec28p_Ret3p_complex: YCR044C mature GLER COPI formation Arf1p Gea1p Gea2p Rer1p Erd2p Cop1p Sec26p Sec27p Sec21p Ret2p Sec28p Ret3p | 2 H2O [cytoplasm] + 2 GTP [cytoplasm] + YCR044C_mature [Golgi] -> 2 H+ [cytoplasm] + 2 phosphate [cytoplasm] + 2 GDP [cytoplasm] + YCR044C_mature_COPI_G1 [cytoplasm] | several | - | - | -
YCR044C_GLER_COPI_uncoating_and_fission_sec_Rer1p_Ret2p_Cop1p_Sec27p_Sec21p_Bet1p_complex: YCR044C mature GLER COPI uncoating and fission Rer1p Ret2p Cop1p Sec27p Sec21p Bet1p | YCR044C_mature_COPI_G1 [cytoplasm] -> YCR044C_mature [endoplasmic reticulum] | several | - | - | -
YCR044C_GLER3_Final_demand: YCR044C_mature_GLER3_final demand | YCR044C_mature [endoplasmic reticulum] -> YCR044C_folding [endoplasmic reticulum membrane] | several | - | - | -
YCR067C_co_translation_TC_sec_SPC_complex: YCR067C Signal peptidase | H2O [cytoplasm] + YCR067C_translocate_3 [cytoplasm] -> YCR067C [endoplasmic reticulum] + YCR067C_sp [endoplasmic reticulum] | several | - | - | -
YCR067C_export_sp_to_c: YCR067C_export sp to cytosol | YCR067C_sp [endoplasmic reticulum] -> YCR067C_sp [cytoplasm] | several | - | - | -
YCR067C_ERADM_sec_Sbh1p_Sss1p_Ssh1p_Cdc48p_Ubx2p_Ufd1p_Npl4p_complex: YCR067C M9 ERADM sec Sbh1p Sss1p Ssh1p Cdc48p Ubx2p Ufd1p Npl4p complex | 8 Ubiquitin_for_Transfer [cytoplasm] + YCR067C_M9_misf_G5 [endoplasmic reticulum] -> 8 Ubiquitin [cytoplasm] + YCR067C_M9_misf_G6 [cytoplasm] | several | - | - | -
YCR067C_ERAD7A_sec_Dsk2p_Rad23p_Png1p_Uba1p_complex: YCR067C M9 ERAD sec Dsk2p Rad23p Png1p Uba1p complex | YCR067C_M9_misf_G6 [cytoplasm] -> 6 N-acetyl-alpha-D-glucosamine 1-phosphate [cytoplasm] + 21 D-mannose [endoplasmic reticulum] + YCR067C_misfolding [cytoplasm] | several | - | - | -
YCR067C_COPII_ERGL_sec_Sec13p_Sec31p_Sec16p_Sed4p_Sec5p_Sec17p_complex: YCR067C_M8_COPII_common_ERGLA_Sec12p_Sar1p_Sec23p_Sec24p_Erv29p COPII formation | YCR067C_M8_COP_coated [endoplasmic reticulum] -> YCR067C_M8_COP_coated [cytoplasm] | several | - | - | -
YCR067C_COPII_ERGL_sec_Ypt1p_Uso1p_bug1p_Bet3p_Bet5p_Trs20p_Trs23p_Trs31p_Trs33p_complex: YCR067C_M8_COPII_common_ERGLA_Ypt1p_Uso1p_bug1p_Bet3p_Bet5p_Trs20p_Trs23p_Trs31p_Trs33p COPII fusion | H2O [cytoplasm] + GTP [cytoplasm] + YCR067C_M8_COP_coated [cytoplasm] -> H+ [cytoplasm] + phosphate [cytoplasm] + GDP [cytoplasm] + YCR067C_M8 [Golgi] | several | - | - | -
YCR067C_GLER_COPI_formation_sec_Arf1p_Gea1p_Gea2p_Rer1p_Erd2p_Cop1p_Sec26p_Sec27p_Sec21p_Ret2p_Sec28p_Ret3p_complex: YCR067C M8 GNG G4 mature GLER COPI formation Arf1p Gea1p Gea2p Rer1p Erd2p Cop1p Sec26p Sec27p Sec21p Ret2p Sec28p Ret3p | 2 H2O [cytoplasm] + 2 GTP [cytoplasm] + YCR067C_M8_GNG_G4_mature [Golgi] -> 2 H+ [cytoplasm] + 2 phosphate [cytoplasm] + 2 GDP [cytoplasm] + YCR067C_M8_GNG_G4_mature_COPI_G1 [cytoplasm] | several | - | - | -
YCR067C_GLER_COPI_uncoating_and_fission_sec_Rer1p_Ret2p_Cop1p_Sec27p_Sec21p_Bet1p_complex: YCR067C M8 GNG G4 mature GLER COPI uncoating and fission Rer1p Ret2p Cop1p Sec27p Sec21p Bet1p | YCR067C_M8_GNG_G4_mature_COPI_G1 [cytoplasm] -> YCR067C_mature [endoplasmic reticulum] | several | - | - | -
YCR067C_GLER3_Final_demand: YCR067C_M8_GNG_G4_mature_GLER3_final demand | YCR067C_mature [endoplasmic reticulum] -> YCR067C_folding [endoplasmic reticulum membrane] | several | - | - | -
YDL092W_importing_n: Importing YDL092W into n | YDL092W_peptide [cytoplasm] -> YDL092W_peptide [nucleus] | several | - | - | -
YDL092W_subunit_export_n: export YDL092W subunit from n | YDL092W_subunit [nucleus] -> YDL092W_subunit [cytoplasm] | several | - | - | -
YDL126C_Post_translation_PSTA_sec_BIP_NEFS_complex | 21 H2O [cytoplasm] + 21 ATP [cytoplasm] + YDL126C_translocate_3 [cytoplasm] -> 21 H+ [cytoplasm] + 21 phosphate [cytoplasm] + 21 ADP [cytoplasm] + YDL126C [endoplasmic reticulum] | several | - | - | -
YDL126C_ERADL_sec_Sbh1p_Sss1p_Ssh1p_Cdc48p_Ubx2p_Ufd1p_Npl4p_complex: YDL126C_Survaliancecplx formation of misfoled protein_Yos9p_Hrd1p_Hrd3p | 8 Ubiquitin_for_Transfer [cytoplasm] + YDL126C_misf_G5 [endoplasmic reticulum] -> 8 Ubiquitin [cytoplasm] + YDL126C_misf_G6 [cytoplasm] | several | - | - | -
YDL126C_COPII_ERGL_sec_Sec13p_Sec31p_Sec16p_Sed4p_Sec5p_Sec17p_complex: YDL126C_COPII_common_ERGLA_Sec12p_Sar1p_Sec23p_Sec24p_Erv29p COPII formation | YDL126C_COP_coated [endoplasmic reticulum] -> YDL126C_COP_coated [cytoplasm] | several | - | - | -
YDL126C_COPII_ERGL_sec_Ypt1p_Uso1p_bug1p_Bet3p_Bet5p_Trs20p_Trs23p_Trs31p_Trs33p_complex: YDL126C_COPII_common_ERGLA_Ypt1p_Uso1p_bug1p_Bet3p_Bet5p_Trs20p_Trs23p_Trs31p_Trs33p COPII fusion | H2O [cytoplasm] + GTP [cytoplasm] + YDL126C_COP_coated [cytoplasm] -> H+ [cytoplasm] + phosphate [cytoplasm] + GDP [cytoplasm] + YDL126C [Golgi] | several | - | - | -
YDL126C_GLER_COPI_formation_sec_Arf1p_Gea1p_Gea2p_Rer1p_Erd2p_Cop1p_Sec26p_Sec27p_Sec21p_Ret2p_Sec28p_Ret3p_complex: YDL126C mature GLER COPI formation Arf1p Gea1p Gea2p Rer1p Erd2p Cop1p Sec26p Sec27p Sec21p Ret2p Sec28p Ret3p | 2 H2O [cytoplasm] + 2 GTP [cytoplasm] + YDL126C_mature [Golgi] -> 2 H+ [cytoplasm] + 2 phosphate [cytoplasm] + 2 GDP [cytoplasm] + YDL126C_mature_COPI_G1 [cytoplasm] | several | - | - | -
YDL126C_GLER_COPI_uncoating_and_fission_sec_Rer1p_Ret2p_Cop1p_Sec27p_Sec21p_Bet1p_complex: YDL126C mature GLER COPI uncoating and fission Rer1p Ret2p Cop1p Sec27p Sec21p Bet1p | YDL126C_mature_COPI_G1 [cytoplasm] -> YDL126C_mature [endoplasmic reticulum] | several | - | - | -
YDL145C_Post_translation_PSTA_sec_BIP_NEFS_complex | 30 H2O [cytoplasm] + 30 ATP [cytoplasm] + YDL145C_translocate_3 [cytoplasm] -> 30 H+ [cytoplasm] + 30 phosphate [cytoplasm] + 30 ADP [cytoplasm] + YDL145C [endoplasmic reticulum] | several | - | - | -
YDL145C_ERADL_sec_Sbh1p_Sss1p_Ssh1p_Cdc48p_Ubx2p_Ufd1p_Npl4p_complex: YDL145C_Survaliancecplx formation of misfoled protein_Yos9p_Hrd1p_Hrd3p | 8 Ubiquitin_for_Transfer [cytoplasm] + YDL145C_misf_G5 [endoplasmic reticulum] -> 8 Ubiquitin [cytoplasm] + YDL145C_misf_G6 [cytoplasm] | several | - | - | -
YDL145C_COPII_ERGL_sec_Sec13p_Sec31p_Sec16p_Sed4p_Sec5p_Sec17p_complex: YDL145C_COPII_common_ERGLA_Sec12p_Sar1p_Sec23p_Sec24p_Erv29p COPII formation | YDL145C_COP_coated [endoplasmic reticulum] -> YDL145C_COP_coated [cytoplasm] | several | - | - | -
YDL145C_COPII_ERGL_sec_Ypt1p_Uso1p_bug1p_Bet3p_Bet5p_Trs20p_Trs23p_Trs31p_Trs33p_complex: YDL145C_COPII_common_ERGLA_Ypt1p_Uso1p_bug1p_Bet3p_Bet5p_Trs20p_Trs23p_Trs31p_Trs33p COPII fusion | H2O [cytoplasm] + GTP [cytoplasm] + YDL145C_COP_coated [cytoplasm] -> H+ [cytoplasm] + phosphate [cytoplasm] + GDP [cytoplasm] + YDL145C [Golgi] | several | - | - | -
YDL145C_transportFromGolgiToOthercompartment: YDL145C mature transportFromGolgiToOthercompartment | YDL145C_mature [Golgi] -> YDL145C_folding [Golgi membrane] | several | - | - | -
YDL192W_Post_translation_PSTA_sec_BIP_NEFS_complex | 5 H2O [cytoplasm] + 5 ATP [cytoplasm] + YDL192W_translocate_3 [cytoplasm] -> 5 H+ [cytoplasm] + 5 phosphate [cytoplasm] + 5 ADP [cytoplasm] + YDL192W [endoplasmic reticulum] | several | - | - | -
YDL192W_ERADL_sec_Sbh1p_Sss1p_Ssh1p_Cdc48p_Ubx2p_Ufd1p_Npl4p_complex: YDL192W_Survaliancecplx formation of misfoled protein_Yos9p_Hrd1p_Hrd3p | 8 Ubiquitin_for_Transfer [cytoplasm] + YDL192W_misf_G5 [endoplasmic reticulum] -> 8 Ubiquitin [cytoplasm] + YDL192W_misf_G6 [cytoplasm] | several | - | - | -
YDL192W_COPII_ERGL_sec_Sec13p_Sec31p_Sec16p_Sed4p_Sec5p_Sec17p_complex: YDL192W_COPII_common_ERGLA_Sec12p_Sar1p_Sec23p_Sec24p_Erv29p COPII formation | YDL192W_COP_coated [endoplasmic reticulum] -> YDL192W_COP_coated [cytoplasm] | several | - | - | -
YDL192W_COPII_ERGL_sec_Ypt1p_Uso1p_bug1p_Bet3p_Bet5p_Trs20p_Trs23p_Trs31p_Trs33p_complex: YDL192W_COPII_common_ERGLA_Ypt1p_Uso1p_bug1p_Bet3p_Bet5p_Trs20p_Trs23p_Trs31p_Trs33p COPII fusion | H2O [cytoplasm] + GTP [cytoplasm] + YDL192W_COP_coated [cytoplasm] -> H+ [cytoplasm] + phosphate [cytoplasm] + GDP [cytoplasm] + YDL192W [Golgi] | several | - | - | -
YDL232W_co_translation_TC_sec_SPC_complex: YDL232W Signal peptidase | H2O [cytoplasm] + YDL232W_translocate_3 [cytoplasm] -> YDL232W [endoplasmic reticulum] + YDL232W_sp [endoplasmic reticulum] | several | - | - | -
YDL232W_export_sp_to_c: YDL232W_export sp to cytosol | YDL232W_sp [endoplasmic reticulum] -> YDL232W_sp [cytoplasm] | several | - | - | -
YDL232W_ERADM_sec_Sbh1p_Sss1p_Ssh1p_Cdc48p_Ubx2p_Ufd1p_Npl4p_complex | 8 Ubiquitin_for_Transfer [cytoplasm] + YDL232W_misf_G5 [endoplasmic reticulum] -> 8 Ubiquitin [cytoplasm] + YDL232W_misf_G6 [cytoplasm] | several | - | - | -
YDL232W_COPII_ERGL_sec_Sec13p_Sec31p_Sec16p_Sed4p_Sec5p_Sec17p_complex: YDL232W_COPII_common_ERGLA_Sec12p_Sar1p_Sec23p_Sec24p_Erv29p COPII formation | YDL232W_COP_coated [endoplasmic reticulum] -> YDL232W_COP_coated [cytoplasm] | several | - | - | -
YDL232W_COPII_ERGL_sec_Ypt1p_Uso1p_bug1p_Bet3p_Bet5p_Trs20p_Trs23p_Trs31p_Trs33p_complex: YDL232W_COPII_common_ERGLA_Ypt1p_Uso1p_bug1p_Bet3p_Bet5p_Trs20p_Trs23p_Trs31p_Trs33p COPII fusion | H2O [cytoplasm] + GTP [cytoplasm] + YDL232W_COP_coated [cytoplasm] -> H+ [cytoplasm] + phosphate [cytoplasm] + GDP [cytoplasm] + YDL232W [Golgi] | several | - | - | -
YDL232W_GLER_COPI_formation_sec_Arf1p_Gea1p_Gea2p_Rer1p_Erd2p_Cop1p_Sec26p_Sec27p_Sec21p_Ret2p_Sec28p_Ret3p_complex: YDL232W mature GLER COPI formation Arf1p Gea1p Gea2p Rer1p Erd2p Cop1p Sec26p Sec27p Sec21p Ret2p Sec28p Ret3p | 2 H2O [cytoplasm] + 2 GTP [cytoplasm] + YDL232W_mature [Golgi] -> 2 H+ [cytoplasm] + 2 phosphate [cytoplasm] + 2 GDP [cytoplasm] + YDL232W_mature_COPI_G1 [cytoplasm] | several | - | - | -
YDL232W_GLER_COPI_uncoating_and_fission_sec_Rer1p_Ret2p_Cop1p_Sec27p_Sec21p_Bet1p_complex: YDL232W mature GLER COPI uncoating and fission Rer1p Ret2p Cop1p Sec27p Sec21p Bet1p | YDL232W_mature_COPI_G1 [cytoplasm] -> YDL232W_mature [endoplasmic reticulum] | several | - | - | -
YDL232W_GLER3_Final_demand: YDL232W_mature_GLER3_final demand | YDL232W_mature [endoplasmic reticulum] -> YDL232W_folding [endoplasmic reticulum membrane] | several | - | - | -
YDR057W_co_translation_TC_sec_SPC_complex: YDR057W Signal peptidase | H2O [cytoplasm] + YDR057W_translocate_3 [cytoplasm] -> YDR057W [endoplasmic reticulum] + YDR057W_sp [endoplasmic reticulum] | several | - | - | -
YDR057W_export_sp_to_c: YDR057W_export sp to cytosol | YDR057W_sp [endoplasmic reticulum] -> YDR057W_sp [cytoplasm] | several | - | - | -
YDR057W_ERADL_sec_Sbh1p_Sss1p_Ssh1p_Cdc48p_Ubx2p_Ufd1p_Npl4p_complex: YDR057W_DSB_M9_Survaliancecplx formation of misfoled protein_Yos9p_Hrd1p_Hrd3p | 8 Ubiquitin_for_Transfer [cytoplasm] + YDR057W_DSB_M9_misf_G5 [endoplasmic reticulum] -> 8 Ubiquitin [cytoplasm] + YDR057W_DSB_M9_misf_G6 [cytoplasm] | several | - | - | -
YDR057W_ERAD7A_sec_Dsk2p_Rad23p_Png1p_Uba1p_complex: YDR057W DSB M9 ERAD sec Dsk2p Rad23p Png1p Uba1p complex | YDR057W_DSB_M9_misf_G6 [cytoplasm] -> 6 N-acetyl-alpha-D-glucosamine 1-phosphate [cytoplasm] + 21 D-mannose [endoplasmic reticulum] + YDR057W_misfolding [cytoplasm] | several | - | - | -
YDR057W_COPII_ERGL_sec_Sec13p_Sec31p_Sec16p_Sed4p_Sec5p_Sec17p_complex: YDR057W_DSB_M8_COPII_common_ERGLA_Sec12p_Sar1p_Sec23p_Sec24p_Erv29p COPII formation | YDR057W_DSB_M8_COP_coated [endoplasmic reticulum] -> YDR057W_DSB_M8_COP_coated [cytoplasm] | several | - | - | -
YDR057W_COPII_ERGL_sec_Ypt1p_Uso1p_bug1p_Bet3p_Bet5p_Trs20p_Trs23p_Trs31p_Trs33p_complex: YDR057W_DSB_M8_COPII_common_ERGLA_Ypt1p_Uso1p_bug1p_Bet3p_Bet5p_Trs20p_Trs23p_Trs31p_Trs33p COPII fusion | H2O [cytoplasm] + GTP [cytoplasm] + YDR057W_DSB_M8_COP_coated [cytoplasm] -> H+ [cytoplasm] + phosphate [cytoplasm] + GDP [cytoplasm] + YDR057W_DSB_M8 [Golgi] | several | - | - | -
YDR057W_GLER_COPI_formation_sec_Arf1p_Gea1p_Gea2p_Rer1p_Erd2p_Cop1p_Sec26p_Sec27p_Sec21p_Ret2p_Sec28p_Ret3p_complex: YDR057W DSB M8 GNG G4 mature GLER COPI formation Arf1p Gea1p Gea2p Rer1p Erd2p Cop1p Sec26p Sec27p Sec21p Ret2p Sec28p Ret3p | 2 H2O [cytoplasm] + 2 GTP [cytoplasm] + YDR057W_DSB_M8_GNG_G4_mature [Golgi] -> 2 H+ [cytoplasm] + 2 phosphate [cytoplasm] + 2 GDP [cytoplasm] + YDR057W_DSB_M8_GNG_G4_mature_COPI_G1 [cytoplasm] | several | - | - | -
YDR057W_GLER_COPI_uncoating_and_fission_sec_Rer1p_Ret2p_Cop1p_Sec27p_Sec21p_Bet1p_complex: YDR057W DSB M8 GNG G4 mature GLER COPI uncoating and fission Rer1p Ret2p Cop1p Sec27p Sec21p Bet1p | YDR057W_DSB_M8_GNG_G4_mature_COPI_G1 [cytoplasm] -> YDR057W_mature [endoplasmic reticulum] | several | - | - | -
YDR057W_GLER3_Final_demand: YDR057W_DSB_M8_GNG_G4_mature_GLER3_final demand | YDR057W_mature [endoplasmic reticulum] -> YDR057W_folding [endoplasmic reticulum membrane] | several | - | - | -
YDR086C_Post_translation_PSTA_sec_BIP_NEFS_complex | 2 H2O [cytoplasm] + 2 ATP [cytoplasm] + YDR086C_translocate_3 [cytoplasm] -> 2 H+ [cytoplasm] + 2 phosphate [cytoplasm] + 2 ADP [cytoplasm] + YDR086C [endoplasmic reticulum] | several | - | - | -
YDR086C_ERADM_sec_Sbh1p_Sss1p_Ssh1p_Cdc48p_Ubx2p_Ufd1p_Npl4p_complex | 8 Ubiquitin_for_Transfer [cytoplasm] + YDR086C_misf_G5 [endoplasmic reticulum] -> 8 Ubiquitin [cytoplasm] + YDR086C_misf_G6 [cytoplasm] | several | - | - | -
YDR086C_COPII_ERGL_sec_Sec13p_Sec31p_Sec16p_Sed4p_Sec5p_Sec17p_complex: YDR086C_COPII_common_ERGLA_Sec12p_Sar1p_Sec23p_Sec24p_Erv29p COPII formation | YDR086C_COP_coated [endoplasmic reticulum] -> YDR086C_COP_coated [cytoplasm] | several | - | - | -
YDR086C_COPII_ERGL_sec_Ypt1p_Uso1p_bug1p_Bet3p_Bet5p_Trs20p_Trs23p_Trs31p_Trs33p_complex: YDR086C_COPII_common_ERGLA_Ypt1p_Uso1p_bug1p_Bet3p_Bet5p_Trs20p_Trs23p_Trs31p_Trs33p COPII fusion | H2O [cytoplasm] + GTP [cytoplasm] + YDR086C_COP_coated [cytoplasm] -> H+ [cytoplasm] + phosphate [cytoplasm] + GDP [cytoplasm] + YDR086C [Golgi] | several | - | - | -
YDR086C_GLER_COPI_formation_sec_Arf1p_Gea1p_Gea2p_Rer1p_Erd2p_Cop1p_Sec26p_Sec27p_Sec21p_Ret2p_Sec28p_Ret3p_complex: YDR086C mature GLER COPI formation Arf1p Gea1p Gea2p Rer1p Erd2p Cop1p Sec26p Sec27p Sec21p Ret2p Sec28p Ret3p | 2 H2O [cytoplasm] + 2 GTP [cytoplasm] + YDR086C_mature [Golgi] -> 2 H+ [cytoplasm] + 2 phosphate [cytoplasm] + 2 GDP [cytoplasm] + YDR086C_mature_COPI_G1 [cytoplasm] | several | - | - | -
YDR086C_GLER_COPI_uncoating_and_fission_sec_Rer1p_Ret2p_Cop1p_Sec27p_Sec21p_Bet1p_complex: YDR086C mature GLER COPI uncoating and fission Rer1p Ret2p Cop1p Sec27p Sec21p Bet1p | YDR086C_mature_COPI_G1 [cytoplasm] -> YDR086C_mature [endoplasmic reticulum] | several | - | - | -
YDR086C_GLER3_Final_demand: YDR086C_mature_GLER3_final demand | YDR086C_mature [endoplasmic reticulum] -> YDR086C_folding [endoplasmic reticulum membrane] | several | - | - | -
YDR238C_Post_translation_PSTA_sec_BIP_NEFS_complex | 24 H2O [cytoplasm] + 24 ATP [cytoplasm] + YDR238C_translocate_3 [cytoplasm] -> 24 H+ [cytoplasm] + 24 phosphate [cytoplasm] + 24 ADP [cytoplasm] + YDR238C [endoplasmic reticulum] | several | - | - | -
YDR238C_ERADL_sec_Sbh1p_Sss1p_Ssh1p_Cdc48p_Ubx2p_Ufd1p_Npl4p_complex: YDR238C_Survaliancecplx formation of misfoled protein_Yos9p_Hrd1p_Hrd3p | 8 Ubiquitin_for_Transfer [cytoplasm] + YDR238C_misf_G5 [endoplasmic reticulum] -> 8 Ubiquitin [cytoplasm] + YDR238C_misf_G6 [cytoplasm] | several | - | - | -
YDR238C_COPII_ERGL_sec_Sec13p_Sec31p_Sec16p_Sed4p_Sec5p_Sec17p_complex: YDR238C_COPII_common_ERGLA_Sec12p_Sar1p_Sec23p_Sec24p_Erv29p COPII formation | YDR238C_COP_coated [endoplasmic reticulum] -> YDR238C_COP_coated [cytoplasm] | several | - | - | -
YDR238C_COPII_ERGL_sec_Ypt1p_Uso1p_bug1p_Bet3p_Bet5p_Trs20p_Trs23p_Trs31p_Trs33p_complex: YDR238C_COPII_common_ERGLA_Ypt1p_Uso1p_bug1p_Bet3p_Bet5p_Trs20p_Trs23p_Trs31p_Trs33p COPII fusion | H2O [cytoplasm] + GTP [cytoplasm] + YDR238C_COP_coated [cytoplasm] -> H+ [cytoplasm] + phosphate [cytoplasm] + GDP [cytoplasm] + YDR238C [Golgi] | several | - | - | -
YDR245W_co_translation_TC_sec_SPC_complex: YDR245W Signal peptidase | H2O [cytoplasm] + YDR245W_translocate_3 [cytoplasm] -> YDR245W [endoplasmic reticulum] + YDR245W_sp [endoplasmic reticulum] | several | - | - | -
YDR245W_export_sp_to_c: YDR245W_export sp to cytosol | YDR245W_sp [endoplasmic reticulum] -> YDR245W_sp [cytoplasm] | several | - | - | -
YDR245W_ERADM_sec_Sbh1p_Sss1p_Ssh1p_Cdc48p_Ubx2p_Ufd1p_Npl4p_complex | 8 Ubiquitin_for_Transfer [cytoplasm] + YDR245W_misf_G5 [endoplasmic reticulum] -> 8 Ubiquitin [cytoplasm] + YDR245W_misf_G6 [cytoplasm] | several | - | - | -
YDR245W_COPII_ERGL_sec_Sec13p_Sec31p_Sec16p_Sed4p_Sec5p_Sec17p_complex: YDR245W_COPII_common_ERGLA_Sec12p_Sar1p_Sec23p_Sec24p_Erv29p COPII formation | YDR245W_COP_coated [endoplasmic reticulum] -> YDR245W_COP_coated [cytoplasm] | several | - | - | -
YDR245W_COPII_ERGL_sec_Ypt1p_Uso1p_bug1p_Bet3p_Bet5p_Trs20p_Trs23p_Trs31p_Trs33p_complex: YDR245W_COPII_common_ERGLA_Ypt1p_Uso1p_bug1p_Bet3p_Bet5p_Trs20p_Trs23p_Trs31p_Trs33p COPII fusion | H2O [cytoplasm] + GTP [cytoplasm] + YDR245W_COP_coated [cytoplasm] -> H+ [cytoplasm] + phosphate [cytoplasm] + GDP [cytoplasm] + YDR245W [Golgi] | several | - | - | -
YDR245W_GLER_COPI_formation_sec_Arf1p_Gea1p_Gea2p_Rer1p_Erd2p_Cop1p_Sec26p_Sec27p_Sec21p_Ret2p_Sec28p_Ret3p_complex: YDR245W mature GLER COPI formation Arf1p Gea1p Gea2p Rer1p Erd2p Cop1p Sec26p Sec27p Sec21p Ret2p Sec28p Ret3p | 2 H2O [cytoplasm] + 2 GTP [cytoplasm] + YDR245W_mature [Golgi] -> 2 H+ [cytoplasm] + 2 phosphate [cytoplasm] + 2 GDP [cytoplasm] + YDR245W_mature_COPI_G1 [cytoplasm] | several | - | - | -
YDR245W_GLER_COPI_uncoating_and_fission_sec_Rer1p_Ret2p_Cop1p_Sec27p_Sec21p_Bet1p_complex: YDR245W mature GLER COPI uncoating and fission Rer1p Ret2p Cop1p Sec27p Sec21p Bet1p | YDR245W_mature_COPI_G1 [cytoplasm] -> YDR245W_mature [endoplasmic reticulum] | several | - | - | -
YDR245W_GLER3_Final_demand: YDR245W_mature_GLER3_final demand | YDR245W_mature [endoplasmic reticulum] -> YDR245W_folding [endoplasmic reticulum membrane] | several | - | - | -
sec_MPoLII_complex_formation | YPL050C_folding [endoplasmic reticulum membrane] + YEL036C_folding [endoplasmic reticulum membrane] + YDR245W_folding [endoplasmic reticulum membrane] + YJL183W_folding [Golgi] + YJR075W_folding [Golgi] -> sec_MPoLII_complex [Golgi membrane] | several | - | - | -
YDR246W_Post_translation_PSTA_sec_BIP_NEFS_complex | 6 H2O [cytoplasm] + 6 ATP [cytoplasm] + YDR246W_translocate_3 [cytoplasm] -> 6 H+ [cytoplasm] + 6 phosphate [cytoplasm] + 6 ADP [cytoplasm] + YDR246W [endoplasmic reticulum] | several | - | - | -
YDR246W_ERADL_sec_Sbh1p_Sss1p_Ssh1p_Cdc48p_Ubx2p_Ufd1p_Npl4p_complex: YDR246W_Survaliancecplx formation of misfoled protein_Yos9p_Hrd1p_Hrd3p | 8 Ubiquitin_for_Transfer [cytoplasm] + YDR246W_misf_G5 [endoplasmic reticulum] -> 8 Ubiquitin [cytoplasm] + YDR246W_misf_G6 [cytoplasm] | several | - | - | -
YDR246W_COPII_ERGL_sec_Sec13p_Sec31p_Sec16p_Sed4p_Sec5p_Sec17p_complex: YDR246W_COPII_common_ERGLA_Sec12p_Sar1p_Sec23p_Sec24p_Erv29p COPII formation | YDR246W_COP_coated [endoplasmic reticulum] -> YDR246W_COP_coated [cytoplasm] | several | - | - | -
YDR246W_COPII_ERGL_sec_Ypt1p_Uso1p_bug1p_Bet3p_Bet5p_Trs20p_Trs23p_Trs31p_Trs33p_complex: YDR246W_COPII_common_ERGLA_Ypt1p_Uso1p_bug1p_Bet3p_Bet5p_Trs20p_Trs23p_Trs31p_Trs33p COPII fusion | H2O [cytoplasm] + GTP [cytoplasm] + YDR246W_COP_coated [cytoplasm] -> H+ [cytoplasm] + phosphate [cytoplasm] + GDP [cytoplasm] + YDR246W [Golgi] | several | - | - | -
YDR292C_co_translation_TC_sec_SPC_complex: YDR292C Signal peptidase | H2O [cytoplasm] + YDR292C_translocate_3 [cytoplasm] -> YDR292C [endoplasmic reticulum] + YDR292C_sp [endoplasmic reticulum] | several | - | - | -
YDR292C_export_sp_to_c: YDR292C_export sp to cytosol | YDR292C_sp [endoplasmic reticulum] -> YDR292C_sp [cytoplasm] | several | - | - | -
YDR292C_ERADL_sec_Sbh1p_Sss1p_Ssh1p_Cdc48p_Ubx2p_Ufd1p_Npl4p_complex: YDR292C_Survaliancecplx formation of misfoled protein_Yos9p_Hrd1p_Hrd3p | 8 Ubiquitin_for_Transfer [cytoplasm] + YDR292C_misf_G5 [endoplasmic reticulum] -> 8 Ubiquitin [cytoplasm] + YDR292C_misf_G6 [cytoplasm] | several | - | - | -
YDR292C_COPII_ERGL_sec_Sec13p_Sec31p_Sec16p_Sed4p_Sec5p_Sec17p_complex: YDR292C_COPII_common_ERGLA_Sec12p_Sar1p_Sec23p_Sec24p_Erv29p COPII formation | YDR292C_COP_coated [endoplasmic reticulum] -> YDR292C_COP_coated [cytoplasm] | several | - | - | -
YDR292C_COPII_ERGL_sec_Ypt1p_Uso1p_bug1p_Bet3p_Bet5p_Trs20p_Trs23p_Trs31p_Trs33p_complex: YDR292C_COPII_common_ERGLA_Ypt1p_Uso1p_bug1p_Bet3p_Bet5p_Trs20p_Trs23p_Trs31p_Trs33p COPII fusion | H2O [cytoplasm] + GTP [cytoplasm] + YDR292C_COP_coated [cytoplasm] -> H+ [cytoplasm] + phosphate [cytoplasm] + GDP [cytoplasm] + YDR292C [Golgi] | several | - | - | -
YDR292C_GLER_COPI_formation_sec_Arf1p_Gea1p_Gea2p_Rer1p_Erd2p_Cop1p_Sec26p_Sec27p_Sec21p_Ret2p_Sec28p_Ret3p_complex: YDR292C mature GLER COPI formation Arf1p Gea1p Gea2p Rer1p Erd2p Cop1p Sec26p Sec27p Sec21p Ret2p Sec28p Ret3p | 2 H2O [cytoplasm] + 2 GTP [cytoplasm] + YDR292C_mature [Golgi] -> 2 H+ [cytoplasm] + 2 phosphate [cytoplasm] + 2 GDP [cytoplasm] + YDR292C_mature_COPI_G1 [cytoplasm] | several | - | - | -
YDR292C_GLER_COPI_uncoating_and_fission_sec_Rer1p_Ret2p_Cop1p_Sec27p_Sec21p_Bet1p_complex: YDR292C mature GLER COPI uncoating and fission Rer1p Ret2p Cop1p Sec27p Sec21p Bet1p | YDR292C_mature_COPI_G1 [cytoplasm] -> YDR292C_mature [endoplasmic reticulum] | several | - | - | -
YDR292C_GLER3_Final_demand: YDR292C_mature_GLER3_final demand | YDR292C_mature [endoplasmic reticulum] -> YDR292C_folding [endoplasmic reticulum membrane] | several | - | - | -
YDR331W_co_translation_TC_sec_SPC_complex: YDR331W Signal peptidase | H2O [cytoplasm] + YDR331W_translocate_3 [cytoplasm] -> YDR331W [endoplasmic reticulum] + YDR331W_sp [endoplasmic reticulum] | several | - | - | -
YDR331W_export_sp_to_c: YDR331W_export sp to cytosol | YDR331W_sp [endoplasmic reticulum] -> YDR331W_sp [cytoplasm] | several | - | - | -
YDR331W_GPIRII_sec_Bst1p_complex: YDR331W_DSB_GPI_removes the acyl chain from the inositol_Bst1p | YDR331W_DSB_GPI_G1 [endoplasmic reticulum] -> palmitate [endoplasmic reticulum membrane] + YDR331W_DSB_GPI_G2 [endoplasmic reticulum] | several | - | - | -
YDR331W_ERADM_sec_Sbh1p_Sss1p_Ssh1p_Cdc48p_Ubx2p_Ufd1p_Npl4p_complex: YDR331W DSB GPI G6 M9 ERADM sec Sbh1p Sss1p Ssh1p Cdc48p Ubx2p Ufd1p Npl4p complex | 8 Ubiquitin_for_Transfer [cytoplasm] + YDR331W_DSB_GPI_G6_M9_misf_G5 [endoplasmic reticulum] -> 8 Ubiquitin [cytoplasm] + YDR331W_DSB_GPI_G6_M9_misf_G6 [cytoplasm] | several | - | - | -
YDR331W_ERAD7A_sec_Dsk2p_Rad23p_Png1p_Uba1p_complex: YDR331W DSB GPI G6 M9 ERAD sec Dsk2p Rad23p Png1p Uba1p complex | YDR331W_DSB_GPI_G6_M9_misf_G6 [cytoplasm] -> 4 N-acetyl-alpha-D-glucosamine 1-phosphate [cytoplasm] + 14 D-mannose [endoplasmic reticulum] + YDR331W_misfolding [cytoplasm] | several | - | - | -
YDR331W_COPII_ERGL_sec_Sec13p_Sec31p_Sec16p_Sed4p_Sec5p_Sec17p_complex: YDR331W_DSB_GPI_G6_M8_COPII_GPI_ERGLB_Sec13p_Sec31p_Sec16p_Sed4p_Sec5p_Sec17p COPII formation | YDR331W_DSB_GPI_G6_M8_GPI_G1_COP [endoplasmic reticulum] -> YDR331W_DSB_GPI_G6_M8_GPI_G2_COP [cytoplasm] | several | - | - | -
YDR331W_COPII_ERGL_sec_Ypt1p_Uso1p_bug1p_Bet3p_Bet5p_Trs20p_Trs23p_Trs31p_Trs33p_complex: YDR331W_DSB_GPI_G6_M8_COPII_GPI_ERGLB_Ypt1p_Uso1p_bug1p_Bet3p_Bet5p_Trs20p_Trs23p_Trs31p_Trs33p COPII fusion | H2O [cytoplasm] + GTP [cytoplasm] + YDR331W_DSB_GPI_G6_M8_GPI_G2_COP [cytoplasm] -> H+ [cytoplasm] + phosphate [cytoplasm] + GDP [cytoplasm] + YDR331W_DSB_GPI_G6_M8 [Golgi] | several | - | - | -
YDR331W_GLER_COPI_formation_sec_Arf1p_Gea1p_Gea2p_Rer1p_Erd2p_Cop1p_Sec26p_Sec27p_Sec21p_Ret2p_Sec28p_Ret3p_complex: YDR331W DSB GPI G6 M8 GNG G4 mature GLER COPI formation Arf1p Gea1p Gea2p Rer1p Erd2p Cop1p Sec26p Sec27p Sec21p Ret2p Sec28p Ret3p | 2 H2O [cytoplasm] + 2 GTP [cytoplasm] + YDR331W_DSB_GPI_G6_M8_GNG_G4_mature [Golgi] -> 2 H+ [cytoplasm] + 2 phosphate [cytoplasm] + 2 GDP [cytoplasm] + YDR331W_DSB_GPI_G6_M8_GNG_G4_mature_COPI_G1 [cytoplasm] | several | - | - | -
YDR331W_GLER_COPI_uncoating_and_fission_sec_Rer1p_Ret2p_Cop1p_Sec27p_Sec21p_Bet1p_complex: YDR331W DSB GPI G6 M8 GNG G4 mature GLER COPI uncoating and fission Rer1p Ret2p Cop1p Sec27p Sec21p Bet1p | YDR331W_DSB_GPI_G6_M8_GNG_G4_mature_COPI_G1 [cytoplasm] -> YDR331W_mature [endoplasmic reticulum] | several | - | - | -
YDR331W_GLER3_Final_demand: YDR331W_DSB_GPI_G6_M8_GNG_G4_mature_GLER3_final demand | YDR331W_mature [endoplasmic reticulum] -> YDR331W_folding [endoplasmic reticulum membrane] | several | - | - | -
YDR358W_Post_translation_PSTA_sec_BIP_NEFS_complex | 14 H2O [cytoplasm] + 14 ATP [cytoplasm] + YDR358W_translocate_3 [cytoplasm] -> 14 H+ [cytoplasm] + 14 phosphate [cytoplasm] + 14 ADP [cytoplasm] + YDR358W [endoplasmic reticulum] | several | - | - | -
YDR358W_ERADL_sec_Sbh1p_Sss1p_Ssh1p_Cdc48p_Ubx2p_Ufd1p_Npl4p_complex: YDR358W_Survaliancecplx formation of misfoled protein_Yos9p_Hrd1p_Hrd3p | 8 Ubiquitin_for_Transfer [cytoplasm] + YDR358W_misf_G5 [endoplasmic reticulum] -> 8 Ubiquitin [cytoplasm] + YDR358W_misf_G6 [cytoplasm] | several | - | - | -
YDR358W_COPII_ERGL_sec_Sec13p_Sec31p_Sec16p_Sed4p_Sec5p_Sec17p_complex: YDR358W_COPII_common_ERGLA_Sec12p_Sar1p_Sec23p_Sec24p_Erv29p COPII formation | YDR358W_COP_coated [endoplasmic reticulum] -> YDR358W_COP_coated [cytoplasm] | several | - | - | -
YDR358W_COPII_ERGL_sec_Ypt1p_Uso1p_bug1p_Bet3p_Bet5p_Trs20p_Trs23p_Trs31p_Trs33p_complex: YDR358W_COPII_common_ERGLA_Ypt1p_Uso1p_bug1p_Bet3p_Bet5p_Trs20p_Trs23p_Trs31p_Trs33p COPII fusion | H2O [cytoplasm] + GTP [cytoplasm] + YDR358W_COP_coated [cytoplasm] -> H+ [cytoplasm] + phosphate [cytoplasm] + GDP [cytoplasm] + YDR358W [Golgi] | several | - | - | -
YDR434W_co_translation_TC_sec_SPC_complex: YDR434W Signal peptidase | H2O [cytoplasm] + YDR434W_translocate_3 [cytoplasm] -> YDR434W [endoplasmic reticulum] + YDR434W_sp [endoplasmic reticulum] | several | - | - | -
YDR434W_export_sp_to_c: YDR434W_export sp to cytosol | YDR434W_sp [endoplasmic reticulum] -> YDR434W_sp [cytoplasm] | several | - | - | -
YDR434W_GPIRII_sec_Bst1p_complex: YDR434W_GPI_removes the acyl chain from the inositol_Bst1p | YDR434W_GPI_G1 [endoplasmic reticulum] -> palmitate [endoplasmic reticulum membrane] + YDR434W_GPI_G2 [endoplasmic reticulum] | several | - | - | -
YDR434W_ERADM_sec_Sbh1p_Sss1p_Ssh1p_Cdc48p_Ubx2p_Ufd1p_Npl4p_complex: YDR434W GPI G6 M9 ERADM sec Sbh1p Sss1p Ssh1p Cdc48p Ubx2p Ufd1p Npl4p complex | 8 Ubiquitin_for_Transfer [cytoplasm] + YDR434W_GPI_G6_M9_misf_G5 [endoplasmic reticulum] -> 8 Ubiquitin [cytoplasm] + YDR434W_GPI_G6_M9_misf_G6 [cytoplasm] | several | - | - | -
YDR434W_ERAD7A_sec_Dsk2p_Rad23p_Png1p_Uba1p_complex: YDR434W GPI G6 M9 ERAD sec Dsk2p Rad23p Png1p Uba1p complex | YDR434W_GPI_G6_M9_misf_G6 [cytoplasm] -> 10 N-acetyl-alpha-D-glucosamine 1-phosphate [cytoplasm] + 35 D-mannose [endoplasmic reticulum] + YDR434W_misfolding [cytoplasm] | several | - | - | -
YDR434W_COPII_ERGL_sec_Sec13p_Sec31p_Sec16p_Sed4p_Sec5p_Sec17p_complex: YDR434W_GPI_G6_M8_COPII_GPI_ERGLB_Sec13p_Sec31p_Sec16p_Sed4p_Sec5p_Sec17p COPII formation | YDR434W_GPI_G6_M8_GPI_G1_COP [endoplasmic reticulum] -> YDR434W_GPI_G6_M8_GPI_G2_COP [cytoplasm] | several | - | - | -
YDR434W_COPII_ERGL_sec_Ypt1p_Uso1p_bug1p_Bet3p_Bet5p_Trs20p_Trs23p_Trs31p_Trs33p_complex: YDR434W_GPI_G6_M8_COPII_GPI_ERGLB_Ypt1p_Uso1p_bug1p_Bet3p_Bet5p_Trs20p_Trs23p_Trs31p_Trs33p COPII fusion | H2O [cytoplasm] + GTP [cytoplasm] + YDR434W_GPI_G6_M8_GPI_G2_COP [cytoplasm] -> H+ [cytoplasm] + phosphate [cytoplasm] + GDP [cytoplasm] + YDR434W_GPI_G6_M8 [Golgi] | several | - | - | -
YDR434W_GLER_COPI_formation_sec_Arf1p_Gea1p_Gea2p_Rer1p_Erd2p_Cop1p_Sec26p_Sec27p_Sec21p_Ret2p_Sec28p_Ret3p_complex: YDR434W GPI G6 M8 GNG G4 mature GLER COPI formation Arf1p Gea1p Gea2p Rer1p Erd2p Cop1p Sec26p Sec27p Sec21p Ret2p Sec28p Ret3p | 2 H2O [cytoplasm] + 2 GTP [cytoplasm] + YDR434W_GPI_G6_M8_GNG_G4_mature [Golgi] -> 2 H+ [cytoplasm] + 2 phosphate [cytoplasm] + 2 GDP [cytoplasm] + YDR434W_GPI_G6_M8_GNG_G4_mature_COPI_G1 [cytoplasm] | several | - | - | -
YDR434W_GLER_COPI_uncoating_and_fission_sec_Rer1p_Ret2p_Cop1p_Sec27p_Sec21p_Bet1p_complex: YDR434W GPI G6 M8 GNG G4 mature GLER COPI uncoating and fission Rer1p Ret2p Cop1p Sec27p Sec21p Bet1p | YDR434W_GPI_G6_M8_GNG_G4_mature_COPI_G1 [cytoplasm] -> YDR434W_mature [endoplasmic reticulum] | several | - | - | -
YDR434W_GLER3_Final_demand: YDR434W_GPI_G6_M8_GNG_G4_mature_GLER3_final demand | YDR434W_mature [endoplasmic reticulum] -> YDR434W_folding [endoplasmic reticulum membrane] | several | - | - | -
YDR472W_Post_translation_PSTA_sec_BIP_NEFS_complex | 7 H2O [cytoplasm] + 7 ATP [cytoplasm] + YDR472W_translocate_3 [cytoplasm] -> 7 H+ [cytoplasm] + 7 phosphate [cytoplasm] + 7 ADP [cytoplasm] + YDR472W [endoplasmic reticulum] | several | - | - | -
YDR472W_ERADL_sec_Sbh1p_Sss1p_Ssh1p_Cdc48p_Ubx2p_Ufd1p_Npl4p_complex: YDR472W_Survaliancecplx formation of misfoled protein_Yos9p_Hrd1p_Hrd3p | 8 Ubiquitin_for_Transfer [cytoplasm] + YDR472W_misf_G5 [endoplasmic reticulum] -> 8 Ubiquitin [cytoplasm] + YDR472W_misf_G6 [cytoplasm] | several | - | - | -
YDR472W_COPII_ERGL_sec_Sec13p_Sec31p_Sec16p_Sed4p_Sec5p_Sec17p_complex: YDR472W_COPII_common_ERGLA_Sec12p_Sar1p_Sec23p_Sec24p_Erv29p COPII formation | YDR472W_COP_coated [endoplasmic reticulum] -> YDR472W_COP_coated [cytoplasm] | several | - | - | -
YDR472W_COPII_ERGL_sec_Ypt1p_Uso1p_bug1p_Bet3p_Bet5p_Trs20p_Trs23p_Trs31p_Trs33p_complex: YDR472W_COPII_common_ERGLA_Ypt1p_Uso1p_bug1p_Bet3p_Bet5p_Trs20p_Trs23p_Trs31p_Trs33p COPII fusion | H2O [cytoplasm] + GTP [cytoplasm] + YDR472W_COP_coated [cytoplasm] -> H+ [cytoplasm] + phosphate [cytoplasm] + GDP [cytoplasm] + YDR472W [Golgi] | several | - | - | -
YEL002C_co_translation_TC_sec_SPC_complex: YEL002C Signal peptidase | H2O [cytoplasm] + YEL002C_translocate_3 [cytoplasm] -> YEL002C [endoplasmic reticulum] + YEL002C_sp [endoplasmic reticulum] | several | - | - | -
YEL002C_export_sp_to_c: YEL002C_export sp to cytosol | YEL002C_sp [endoplasmic reticulum] -> YEL002C_sp [cytoplasm] | several | - | - | -
YEL002C_ERADM_sec_Sbh1p_Sss1p_Ssh1p_Cdc48p_Ubx2p_Ufd1p_Npl4p_complex: YEL002C M9 ERADM sec Sbh1p Sss1p Ssh1p Cdc48p Ubx2p Ufd1p Npl4p complex | 8 Ubiquitin_for_Transfer [cytoplasm] + YEL002C_M9_misf_G5 [endoplasmic reticulum] -> 8 Ubiquitin [cytoplasm] + YEL002C_M9_misf_G6 [cytoplasm] | several | - | - | -
YEL002C_ERAD7A_sec_Dsk2p_Rad23p_Png1p_Uba1p_complex: YEL002C M9 ERAD sec Dsk2p Rad23p Png1p Uba1p complex | YEL002C_M9_misf_G6 [cytoplasm] -> 4 N-acetyl-alpha-D-glucosamine 1-phosphate [cytoplasm] + 14 D-mannose [endoplasmic reticulum] + YEL002C_misfolding [cytoplasm] | several | - | - | -
YEL002C_COPII_ERGL_sec_Sec13p_Sec31p_Sec16p_Sed4p_Sec5p_Sec17p_complex: YEL002C_M8_COPII_common_ERGLA_Sec12p_Sar1p_Sec23p_Sec24p_Erv29p COPII formation | YEL002C_M8_COP_coated [endoplasmic reticulum] -> YEL002C_M8_COP_coated [cytoplasm] | several | - | - | -
YEL002C_COPII_ERGL_sec_Ypt1p_Uso1p_bug1p_Bet3p_Bet5p_Trs20p_Trs23p_Trs31p_Trs33p_complex: YEL002C_M8_COPII_common_ERGLA_Ypt1p_Uso1p_bug1p_Bet3p_Bet5p_Trs20p_Trs23p_Trs31p_Trs33p COPII fusion | H2O [cytoplasm] + GTP [cytoplasm] + YEL002C_M8_COP_coated [cytoplasm] -> H+ [cytoplasm] + phosphate [cytoplasm] + GDP [cytoplasm] + YEL002C_M8 [Golgi] | several | - | - | -
YEL002C_GLER_COPI_formation_sec_Arf1p_Gea1p_Gea2p_Rer1p_Erd2p_Cop1p_Sec26p_Sec27p_Sec21p_Ret2p_Sec28p_Ret3p_complex: YEL002C M8 GNG G4 mature GLER COPI formation Arf1p Gea1p Gea2p Rer1p Erd2p Cop1p Sec26p Sec27p Sec21p Ret2p Sec28p Ret3p | 2 H2O [cytoplasm] + 2 GTP [cytoplasm] + YEL002C_M8_GNG_G4_mature [Golgi] -> 2 H+ [cytoplasm] + 2 phosphate [cytoplasm] + 2 GDP [cytoplasm] + YEL002C_M8_GNG_G4_mature_COPI_G1 [cytoplasm] | several | - | - | -
YEL002C_GLER_COPI_uncoating_and_fission_sec_Rer1p_Ret2p_Cop1p_Sec27p_Sec21p_Bet1p_complex: YEL002C M8 GNG G4 mature GLER COPI uncoating and fission Rer1p Ret2p Cop1p Sec27p Sec21p Bet1p | YEL002C_M8_GNG_G4_mature_COPI_G1 [cytoplasm] -> YEL002C_mature [endoplasmic reticulum] | several | - | - | -
YEL002C_GLER3_Final_demand: YEL002C_M8_GNG_G4_mature_GLER3_final demand | YEL002C_mature [endoplasmic reticulum] -> YEL002C_folding [endoplasmic reticulum membrane] | several | - | - | -
YEL036C_co_translation_TC_sec_SPC_complex: YEL036C Signal peptidase | H2O [cytoplasm] + YEL036C_translocate_3 [cytoplasm] -> YEL036C [endoplasmic reticulum] + YEL036C_sp [endoplasmic reticulum] | several | - | - | -
YEL036C_export_sp_to_c: YEL036C_export sp to cytosol | YEL036C_sp [endoplasmic reticulum] -> YEL036C_sp [cytoplasm] | several | - | - | -
YEL036C_ERADM_sec_Sbh1p_Sss1p_Ssh1p_Cdc48p_Ubx2p_Ufd1p_Npl4p_complex | 8 Ubiquitin_for_Transfer [cytoplasm] + YEL036C_misf_G5 [endoplasmic reticulum] -> 8 Ubiquitin [cytoplasm] + YEL036C_misf_G6 [cytoplasm] | several | - | - | -
YEL036C_COPII_ERGL_sec_Sec13p_Sec31p_Sec16p_Sed4p_Sec5p_Sec17p_complex: YEL036C_COPII_common_ERGLA_Sec12p_Sar1p_Sec23p_Sec24p_Erv29p COPII formation | YEL036C_COP_coated [endoplasmic reticulum] -> YEL036C_COP_coated [cytoplasm] | several | - | - | -
YEL036C_COPII_ERGL_sec_Ypt1p_Uso1p_bug1p_Bet3p_Bet5p_Trs20p_Trs23p_Trs31p_Trs33p_complex: YEL036C_COPII_common_ERGLA_Ypt1p_Uso1p_bug1p_Bet3p_Bet5p_Trs20p_Trs23p_Trs31p_Trs33p COPII fusion | H2O [cytoplasm] + GTP [cytoplasm] + YEL036C_COP_coated [cytoplasm] -> H+ [cytoplasm] + phosphate [cytoplasm] + GDP [cytoplasm] + YEL036C [Golgi] | several | - | - | -